Terpenoid backbone biosynthesis in an organism or community that the file does not name
Subsystem of ModelinRefCondition_dna5mtc (SystemsBioinformatics/cbmpy), a genome-scale metabolic model of an organism or community that the file does not name. It holds 3 reactions.
The model file names no subsystems; reactions are grouped by the subsystem or pathway that their identifiers have in BiGG, VMH, KEGG or MetaCyc, so a group may be only a fragment of its pathway.

reaction | equation | compartment | EC | gene rule | PMID
MECDPDH_syn: 2C-methyl-D-erythritol 2,4 cyclodiphosphate dehydratase | NADPH + 2-C-methyl-D-erythritol 2,4-cyclodiphosphate => H2O + NADP+ + 1-hydroxy-2-methyl-2-(E)-butenyl 4-diphosphate | cytosol | - | - | -
IPDPS_syn: 1-hydroxy-2-methyl-2-(E)-butenyl 4-diphosphate reductase (ipdp) | H+ + NADPH + 1-hydroxy-2-methyl-2-(E)-butenyl 4-diphosphate => H2O + NADP+ + Isopentenyl diphosphate | cytosol | 1.17.1.2 | - | -
DMPPS_syn: 1-hydroxy-2-methyl-2-(E)-butenyl 4-diphosphate reductase (dmpp) | H+ + NADPH + 1-hydroxy-2-methyl-2-(E)-butenyl 4-diphosphate => H2O + NADP+ + Dimethylallyl diphosphate | cytosol | 1.17.1.2 | - | -